AGORA2 Bacteroides fragilis NCTC 9343: Pyrimidine catabolism
Organism: Bacteroides fragilis NCTC 9343
10 reactions and 10 genes.

- dCMP + H2O + H+ → dUMP + Ammonium in the cytosol. dCMP deaminase irreversible, encoded by 6666666.58860.peg.892.
- dUMP + H2O → Deoxyuridine + phosphate in the cytosol. 5-Nucleotidase (dUMP) (EC 3.1.3.5, 3.1.3.89), encoded by (6666666.58860.peg.514 or 6666666.58860.peg.2916 or 6666666.58860.peg.1890 or 6666666.58860.peg.515) or 6666666.58860.peg.703.
- (S)-dihydroorotate + NAD+ → H+ + NADH + Orotate in the cytosol. NAD dependent dihydoorotic acid dehydrogenase, encoded by 272559.17.2488_10.peg or 272559.17.2489_11.peg.
- dUTP + H2O → dUMP + H+ + Diphosphate in the cytosol. DUTP Diphosphatase (EC 3.6.1.-, 3.6.1.23, 3.6.1.9), encoded by 6666666.58860.peg.270.
- H2O + UMP → phosphate + Uridine in the cytosol. 5-Nucleotidase (UMP) (EC 3.1.3.5), encoded by 6666666.58860.peg.514 or 6666666.58860.peg.2916 or 6666666.58860.peg.1890 or 6666666.58860.peg.515.
- dCMP + H2O → Deoxycytidine + phosphate in the cytosol. 5-Nucleotidase (dCMP) (EC 3.1.3.5, 3.1.3.89), encoded by 6666666.58860.peg.514 or 6666666.58860.peg.2916 or 6666666.58860.peg.1890 or 6666666.58860.peg.515.
- Deoxycytidine + H2O + H+ → Deoxyuridine + Ammonium in the cytosol. Deoxycytidine Deaminase (EC 3.5.4.5), encoded by 6666666.58860.peg.1422.
- CMP + H2O → Cytidine + phosphate in the cytosol. 5-Nucleotidase (CMP) (EC 3.1.3.5, 3.1.3.91), encoded by 6666666.58860.peg.514 or 6666666.58860.peg.2916 or 6666666.58860.peg.1890 or 6666666.58860.peg.515.
- Cytidine + H2O + H+ → Ammonium + Uridine in the cytosol. Cytidine Deaminase (EC 3.5.4.5), encoded by 6666666.58860.peg.1422.
- dTMP + H2O → phosphate + Thymidine in the cytosol. 5-Nucleotidase (dTMP) (EC 3.1.3.35, 3.1.3.5, 3.1.3.89), encoded by 6666666.58860.peg.514 or 6666666.58860.peg.2916 or 6666666.58860.peg.1890 or 6666666.58860.peg.515.

Genes: 6666666.58860.peg.1422, 6666666.58860.peg.892, 272559.17.2488_10.peg, 272559.17.2489_11.peg, 6666666.58860.peg.270, 6666666.58860.peg.514, 6666666.58860.peg.2916, 6666666.58860.peg.1890, 6666666.58860.peg.515, 6666666.58860.peg.703